# Cardiolipin Biosynthesis CL(18:2(9Z,12Z)/18:2(9Z,12Z)/20:2(11Z,14Z)/18:4(6Z,9Z,12Z,15Z)) (SMP0657612)

Organism: Rattus norvegicus
Category: Metabolite Pathway / Metabolic

## Summary
Cardiolipin (CL) is an important component of the inner mitochondrial membrane where it constitutes about 20% of the total lipid composition. It is essential for the optimal function of numerous enzymes that are involved in mitochondrial energy metabolism (Wikipedia). Cardiolipin biosynthesis occurs mainly in the mitochondria, but there also exists an alternative synthesis route for CDP-diacylglycerol that takes place in the endoplasmic reticulum. This second route may supplement this pathway. All membrane-localized enzymes are coloured dark green in the image. First, dihydroxyacetone phosphate (or glycerone phosphate) from glycolysis is used by the cytosolic enzyme glycerol-3-phosphate dehydrogenase [NAD(+)] to synthesize sn-glycerol 3-phosphate. Second, the mitochondrial outer membrane enzyme glycerol-3-phosphate acyltransferase esterifies an acyl-group to the sn-1 position of sn-glycerol 3-phosphate to form 1-acyl-sn-glycerol 3-phosphate (lysophosphatidic acid or LPA). Third, the enzyme 1-acyl-sn-glycerol-3-phosphate acyltransferase converts LPA into phosphatidic acid (PA or 1,2-diacyl-sn-glycerol 3-phosphate) by esterifying an acyl-group to the sn-2 position of the glycerol backbone. PA is then transferred to the inner mitochondrial membrane to continue cardiolipin synthesis. Fourth, magnesium-dependent phosphatidate cytidylyltransferase catalyzes the conversion of PA into CDP-diacylglycerol. Fifth, CDP-diacylglycerol--glycerol-3-phosphate 3-phosphatidyltransferase synthesizes phosphatidylglycerophosphate (PGP). Sixth, phosphatidylglycerophosphatase and protein-tyrosine phosphatase dephosphorylates PGP to form phosphatidylglycerol (PG). Last, cardiolipin synthase catalyzes the synthesis of cardiolipin by transferring a phosphatidyl group from a second CDP-diacylglycerol to PG. It requires a divalent metal cation cofactor.

## References
PMID 15057822, PMID 22673903, PMID 15489334, PMID 15632090